# Cardiolipin Biosynthesis CL(20:4(5Z,8Z,11Z,14Z)/18:0/18:0/18:2(9Z,12Z)) (SMP0238583)

Organism: Homo sapiens
Category: Metabolite Pathway / Metabolic

## Summary
Cardiolipin (CL) is an important component of the inner mitochondrial membrane where it constitutes about 20% of the total lipid composition. It is essential for the optimal function of numerous enzymes that are involved in mitochondrial energy metabolism (Wikipedia). Cardiolipin biosynthesis occurs mainly in the mitochondria, but there also exists an alternative synthesis route for CDP-diacylglycerol that takes place in the endoplasmic reticulum. This second route may supplement this pathway. All membrane-localized enzymes are coloured dark green in the image. First, dihydroxyacetone phosphate (or glycerone phosphate) from glycolysis is used by the cytosolic enzyme glycerol-3-phosphate dehydrogenase [NAD(+)] to synthesize sn-glycerol 3-phosphate. Second, the mitochondrial outer membrane enzyme glycerol-3-phosphate acyltransferase esterifies an acyl-group to the sn-1 position of sn-glycerol 3-phosphate to form 1-acyl-sn-glycerol 3-phosphate (lysophosphatidic acid or LPA). Third, the enzyme 1-acyl-sn-glycerol-3-phosphate acyltransferase converts LPA into phosphatidic acid (PA or 1,2-diacyl-sn-glycerol 3-phosphate) by esterifying an acyl-group to the sn-2 position of the glycerol backbone. PA is then transferred to the inner mitochondrial membrane to continue cardiolipin synthesis. Fourth, magnesium-dependent phosphatidate cytidylyltransferase catalyzes the conversion of PA into CDP-diacylglycerol. Fifth, CDP-diacylglycerol--glycerol-3-phosphate 3-phosphatidyltransferase synthesizes phosphatidylglycerophosphate (PGP). Sixth, phosphatidylglycerophosphatase and protein-tyrosine phosphatase dephosphorylates PGP to form phosphatidylglycerol (PG). Last, cardiolipin synthase catalyzes the synthesis of cardiolipin by transferring a phosphatidyl group from a second CDP-diacylglycerol to PG. It requires a divalent metal cation cofactor.

## Proteins
Glycerol-3-phosphate dehydrogenase [NAD(+)], cytoplasmic (GPD1, P21695); 1-Acyl-sn-glycerol-3-phosphate acyltransferase epsilon (AGPAT5, Q9NUQ2); Phosphatidate cytidylyltransferase 2 (CDS2, O95674); CDP-diacylglycerol--glycerol-3-phosphate 3-phosphatidyltransferase, mitochondrial (PGS1, Q32NB8); Phosphatidylglycerophosphatase and protein-tyrosine phosphatase 1 (PTPMT1, Q8WUK0); Cardiolipin synthase (CRLS1, Q9UJA2); Glycerol-3-phosphate acyltransferase

## Genes in the diagram
GPAM

## Metabolites
Arachidonyl-CoA; CDP-DG(18:0/18:2(9Z,12Z)); CDP-DG(20:4(5Z,8Z,11Z,14Z)/18:0); Coenzyme A; Cytidine monophosphate; Cytidine triphosphate; Dihydroxyacetone phosphate; Glycerol 3-phosphate; Hydrogen Ion; LysoPA(20:4(5Z,8Z,11Z,14Z)/0:0); NAD; NADH; PA(20:4(5Z,8Z,11Z,14Z)/18:0); PG(16:0/16:0); PGP(20:4(5Z,8Z,11Z,14Z)/18:0); Phosphate; Pyrophosphate; Stearoyl-CoA; Water

## Reactions among these elements
1. Dihydroxyacetone phosphate + NADH => Glycerol 3-phosphate + NAD; catalysed by Glycerol-3-phosphate dehydrogenase [NAD(+)], cytoplasmic (GPD1)
2. Arachidonyl-CoA + Glycerol 3-phosphate => Coenzyme A + LysoPA(20:4(5Z,8Z,11Z,14Z)/0:0); catalysed by Glycerol-3-phosphate acyltransferase (GPAM)
3. LysoPA(20:4(5Z,8Z,11Z,14Z)/0:0) + Stearoyl-CoA => PA(20:4(5Z,8Z,11Z,14Z)/18:0) + Coenzyme A; catalysed by 1-Acyl-sn-glycerol-3-phosphate acyltransferase epsilon (AGPAT5)
4. Cytidine triphosphate + PA(20:4(5Z,8Z,11Z,14Z)/18:0) => Pyrophosphate + CDP-DG(20:4(5Z,8Z,11Z,14Z)/18:0); catalysed by Phosphatidate cytidylyltransferase 2 (CDS2)
5. CDP-DG(20:4(5Z,8Z,11Z,14Z)/18:0) + Glycerol 3-phosphate => PGP(20:4(5Z,8Z,11Z,14Z)/18:0) + Cytidine monophosphate; catalysed by CDP-diacylglycerol--glycerol-3-phosphate 3-phosphatidyltransferase, mitochondrial (PGS1)

## References
PMID 16678169, PMID 21173190, PMID 22409430, PMID 18238778, PMID 16460752, PMID 24549054, PMID 7772607, PMID 14702039, PMID 17974005